Tyrosine metabolism - Bordetella bronchiseptica MO149
KEGG pathway bbm00350
Organism: Bordetella bronchiseptica MO149 (Prokaryotes > Bacteria > Betaproteobacteria > Bordetella)
Projected from a reference pathway through KEGG orthologs, so not all of it need apply to this organism.
Class: Metabolism > Amino acid metabolism

## Tyrosine degradation, tyrosine => homogentisate (module M00044, complete in this genome)
Step 1: L-Tyrosine <=> 3-(4-Hydroxyphenyl)pyruvate. L-Tyrosine + 2-Oxoglutarate <=> 3-(4-Hydroxyphenyl)pyruvate + L-Glutamate (R00734, EC 2.6.1.1, 2.6.1.57, 2.6.1.9). Catalysed by aspartate aminotransferase: aatA (BN115_4399), aatB (BN115_0995), aspC (BN115_1845), BN115_3293, aatB (BN115_0661); histidinol-phosphate aminotransferase: hisC (BN115_4524), hisC (BN115_1980); aromatic-amino-acid transaminase: tyrB (BN115_1124), tyrB (BN115_2824).
Step 2: 3-(4-Hydroxyphenyl)pyruvate => Homogentisate. 3-(4-Hydroxyphenyl)pyruvate + Oxygen <=> Homogentisate + CO2 (R02521, EC 1.13.11.27). Catalysed by 4-hydroxyphenylpyruvate dioxygenase: bllY (BN115_3895).
Step 3: Homogentisate => 4-Maleylacetoacetate. Homogentisate + Oxygen <=> 4-Maleylacetoacetate (R02519, EC 1.13.11.5). Catalysed by homogentisate 1,2-dioxygenase: hmgA (BN115_0861).
Step 4: 4-Maleylacetoacetate <=> 4-Fumarylacetoacetate (R03181, EC 5.2.1.2). Catalysed by maleylacetoacetate isomerase: BN115_1896.
Step 5: 4-Fumarylacetoacetate => Acetoacetate + Fumarate. Acetoacetate + Fumarate <=> 4-Fumarylacetoacetate + H2O (R01364, EC 3.7.1.2). Catalysed by fumarylacetoacetase: fahA (BN115_0860).

## Homoprotocatechuate degradation, homoprotocatechuate => 2-oxohept-3-enedioate (module M00533, complete in this genome)
Step 1: 3,4-Dihydroxyphenylacetate <=> 2-Hydroxy-5-carboxymethylmuconate semialdehyde. 3,4-Dihydroxyphenylacetate + Oxygen <=> 2-Hydroxy-5-carboxymethylmuconate semialdehyde (R03303, EC 1.13.11.15). Catalysed by 3,4-dihydroxyphenylacetate 2,3-dioxygenase: hpaD (BN115_0711).
Step 2: 2-Hydroxy-5-carboxymethylmuconate semialdehyde <=> 5-Carboxymethyl-2-hydroxymuconate. 2-Hydroxy-5-carboxymethylmuconate semialdehyde + NAD+ + H2O <=> 5-Carboxymethyl-2-hydroxymuconate + NADH + H+ (R04418, EC 1.2.1.60). Catalysed by 5-carboxymethyl-2-hydroxymuconic-semialdehyde dehydrogenase: hpaE (BN115_0710).
Step 3: 5-Carboxymethyl-2-hydroxymuconate <=> 5-Carboxy-2-oxohept-3-enedioate (R04379, EC 5.3.3.10). Catalysed by 5-carboxymethyl-2-hydroxymuconate isomerase: hpaF (BN115_0712).
Step 4: 5-Carboxy-2-oxohept-3-enedioate => 2-Hydroxyhepta-2,4-dienedioate. 5-Carboxy-2-oxohept-3-enedioate <=> 2-Hydroxyhepta-2,4-dienedioate + CO2 (R04380, EC 4.1.1.68). Catalysed by 5-oxopent-3-ene-1,2,5-tricarboxylate decarboxylase / 2-hydroxyhepta-2,4-diene-1,7-dioate isomerase: hpaG (BN115_0708), BN115_0709.
Step 5: 2-Hydroxyhepta-2,4-dienedioate <=> 2-Oxohept-3-enedioate. 2-Oxohept-3-enedioate <=> 2-Hydroxyhepta-2,4-dienedioate (R04134, EC 5.3.3.-). Catalysed by 5-oxopent-3-ene-1,2,5-tricarboxylate decarboxylase / 2-hydroxyhepta-2,4-diene-1,7-dioate isomerase: hpaG, BN115_0709.

## Further reactions
  3-Fumarylpyruvate => Pyruvate + Fumarate. 3-Fumarylpyruvate + H2O <=> Fumarate + Pyruvate (R01085, EC 3.7.1.20). Catalysed by fumarylpyruvate hydrolase: BN115_2946.
  2-Hydroxyhepta-2,4-dienedioate => 2,4-Dihydroxyhept-2-enedioate. 2-Hydroxyhepta-2,4-dienedioate + H2O <=> 2,4-Dihydroxyhept-2-enedioate (R06897, EC 4.2.1.-). Catalysed by 2-oxo-hept-3-ene-1,7-dioate hydratase: hpcG (BN115_0713), BN115_1537.
  2,4-Dihydroxyhept-2-enedioate => Succinate semialdehyde. Succinate semialdehyde + Pyruvate <=> 2,4-Dihydroxyhept-2-enedioate (R01647, EC 4.1.2.52). Catalysed by 4-hydroxy-2-oxoheptanedioate aldolase: hpaI (BN115_0714), BN115_0983, BN115_3647.
  Succinate semialdehyde => Succinate. Succinate semialdehyde + NAD+ + H2O <=> Succinate + NADH + H+ (R00713, EC 1.2.1.16). Catalysed by succinate-semialdehyde dehydrogenase / glutarate-semialdehyde dehydrogenase: BN115_0038, gabD (BN115_0308), gabD (BN115_1708), gabD (BN115_3284), BN115_4000.
  Succinate semialdehyde => Succinate. Succinate semialdehyde + NADP+ + H2O <=> Succinate + NADPH + H+ (R00714, EC 1.2.1.16, 1.2.1.79). Catalysed by succinate-semialdehyde dehydrogenase / glutarate-semialdehyde dehydrogenase: BN115_0038, gabD, BN115_4000.
  2-Oxohept-3-enedioate => 2,4-Dihydroxyhept-2-enedioate. 2-Oxohept-3-enedioate + H2O <=> 2,4-Dihydroxyhept-2-enedioate (R04132, EC 4.2.1.-). Catalysed by 2-oxo-hept-3-ene-1,7-dioate hydratase: hpcG, BN115_1537.
  3,4-Dihydroxyphenylethyleneglycol <=> 3,4-Dihydroxymandelaldehyde. 3,4-Dihydroxyphenylethyleneglycol + NAD+ <=> 3,4-Dihydroxymandelaldehyde + NADH + H+ (R04880, EC 1.1.1.1). Catalysed by S-(hydroxymethyl)glutathione dehydrogenase / alcohol dehydrogenase: adhI (BN115_4507).

## Modules complete in this genome
  Tyrosine degradation, tyrosine => homogentisate (M00044)
  Homoprotocatechuate degradation, homoprotocatechuate => 2-oxohept-3-enedioate (M00533)
